Cardiolipin Biosynthesis CL(i-12:0/17:0/i-18:0/i-21:0) (SMP0224786)

Organism: Homo sapiens
Category: Metabolite Pathway / Metabolic

Description:
Cardiolipin (CL) is an important component of the inner mitochondrial membrane where it constitutes about 20% of the total lipid composition. It is essential for the optimal function of numerous enzymes that are involved in mitochondrial energy metabolism (Wikipedia). Cardiolipin biosynthesis occurs mainly in the mitochondria, but there also exists an alternative synthesis route for CDP-diacylglycerol that takes place in the endoplasmic reticulum. This second route may supplement this pathway. All membrane-localized enzymes are coloured dark green in the image. First, dihydroxyacetone phosphate (or glycerone phosphate) from glycolysis is used by the cytosolic enzyme glycerol-3-phosphate dehydrogenase [NAD(+)] to synthesize sn-glycerol 3-phosphate. Second, the mitochondrial outer membrane enzyme glycerol-3-phosphate acyltransferase esterifies an acyl-group to the sn-1 position of sn-glycerol 3-phosphate to form 1-acyl-sn-glycerol 3-phosphate (lysophosphatidic acid or LPA). Third, the enzyme 1-acyl-sn-glycerol-3-phosphate acyltransferase converts LPA into phosphatidic acid (PA or 1,2-diacyl-sn-glycerol 3-phosphate) by esterifying an acyl-group to the sn-2 position of the glycerol backbone. PA is then transferred to the inner mitochondrial membrane to continue cardiolipin synthesis. Fourth, magnesium-dependent phosphatidate cytidylyltransferase catalyzes the conversion of PA into CDP-diacylglycerol. Fifth, CDP-diacylglycerol--glycerol-3-phosphate 3-phosphatidyltransferase synthesizes phosphatidylglycerophosphate (PGP). Sixth, phosphatidylglycerophosphatase and protein-tyrosine phosphatase dephosphorylates PGP to form phosphatidylglycerol (PG). Last, cardiolipin synthase catalyzes the synthesis of cardiolipin by transferring a phosphatidyl group from a second CDP-diacylglycerol to PG. It requires a divalent metal cation cofactor.

Reactions among these elements:
1. Dihydroxyacetone phosphate + NADH => Glycerol 3-phosphate + NAD; enzyme: Glycerol-3-phosphate dehydrogenase [NAD(+)], cytoplasmic (GPD1)
2. Isododecanoyl-CoA + Glycerol 3-phosphate => Coenzyme A + LysoPA(i-12:0/0:0); enzyme: Glycerol-3-phosphate acyltransferase (GPAM)

Proteins:
Glycerol-3-phosphate dehydrogenase [NAD(+)], cytoplasmic (GPD1, P21695); 1-Acyl-sn-glycerol-3-phosphate acyltransferase epsilon (AGPAT5, Q9NUQ2); Phosphatidate cytidylyltransferase 2 (CDS2, O95674); CDP-diacylglycerol--glycerol-3-phosphate 3-phosphatidyltransferase, mitochondrial (PGS1, Q32NB8); Phosphatidylglycerophosphatase and protein-tyrosine phosphatase 1 (PTPMT1, Q8WUK0); Cardiolipin synthase (CRLS1, Q9UJA2); Glycerol-3-phosphate acyltransferase

Genes in the diagram:
GPAM

Metabolites:
CDP-DG(i-18:0/i-21:0); Coenzyme A; Cytidine monophosphate; Cytidine triphosphate; Dihydroxyacetone phosphate; Glycerol 3-phosphate; Heptadecanoyl-CoA; Hydrogen Ion; Isododecanoyl-CoA; LysoPA(i-12:0/0:0); NAD; NADH; PG(16:0/16:0); Phosphate; Pyrophosphate; Water

References:
PMID 16678169, PMID 21173190, PMID 22409430, PMID 18238778, PMID 16460752, PMID 24549054, PMID 7772607, PMID 14702039, PMID 17974005